Pathway: Biosynthesis of secondary metabolites - Paraburkholderia sabiae (part 1 of 3)
KEGG pathway psaa01110
Organism: Paraburkholderia sabiae (Prokaryotes > Bacteria > Betaproteobacteria > Paraburkholderia)
Projected from a reference pathway through KEGG orthologs, so not all of it need apply to this organism.
Class: Pathway map

## Valine/isoleucine biosynthesis, pyruvate => valine / 2-oxobutanoate => isoleucine (module M00019, complete in this genome)
(1) Pyruvate <=> (S)-2-Acetolactate. (S)-2-Acetolactate + CO2 <=> 2 Pyruvate (R00226, EC 2.2.1.6). Catalysed by acetolactate synthase I/II/III large subunit: QEN71_16935, QEN71_24220, QEN71_24490, QEN71_29225, QEN71_31345, ilvB (QEN71_38245), ilvB (QEN71_40210); acetolactate synthase I/III small subunit: ilvN (QEN71_24215).
(2) (S)-2-Acetolactate <=> 3-Hydroxy-3-methyl-2-oxobutanoic acid (R05071, EC 1.1.1.86). Catalysed by ketol-acid reductoisomerase: ilvC (QEN71_24210), ilvC (QEN71_35985).
(3) 3-Hydroxy-3-methyl-2-oxobutanoic acid <=> (R)-2,3-Dihydroxy-3-methylbutanoate. (R)-2,3-Dihydroxy-3-methylbutanoate + NADP+ <=> 3-Hydroxy-3-methyl-2-oxobutanoic acid + NADPH + H+ (R04440, EC 1.1.1.86). Catalysed by ketol-acid reductoisomerase: ilvC.
  Alternative to steps 2-3: (S)-2-Acetolactate => (R)-2,3-Dihydroxy-3-methylbutanoate. (R)-2,3-Dihydroxy-3-methylbutanoate + NADP+ <=> (S)-2-Acetolactate + NADPH + H+ (R04439, EC 1.1.1.86). Catalysed by ketol-acid reductoisomerase: ilvC.
(4) (R)-2,3-Dihydroxy-3-methylbutanoate <=> 3-Methyl-2-oxobutanoic acid. (R)-2,3-Dihydroxy-3-methylbutanoate <=> 3-Methyl-2-oxobutanoic acid + H2O (R04441, EC 4.2.1.9). Catalysed by dihydroxy-acid dehydratase: ilvD (QEN71_21090), ilvD (QEN71_25180), ilvD (QEN71_35705).
(5) 3-Methyl-2-oxobutanoic acid <=> L-Valine. L-Valine + 2-Oxoglutarate <=> 3-Methyl-2-oxobutanoic acid + L-Glutamate (R01214, EC 2.6.1.42). Catalysed by branched-chain amino acid aminotransferase: QEN71_02410.
(6) New starting compound: 2-Oxobutanoate <=> (S)-2-Aceto-2-hydroxybutanoate. Pyruvate + 2-Oxobutanoate <=> (S)-2-Aceto-2-hydroxybutanoate + CO2 (R08648, EC 2.2.1.6). Catalysed by acetolactate synthase I/II/III large subunit: QEN71_16935, QEN71_24220, QEN71_24490, QEN71_29225, QEN71_31345, ilvB; acetolactate synthase I/III small subunit: ilvN.
(7) (S)-2-Aceto-2-hydroxybutanoate <=> (R)-3-Hydroxy-3-methyl-2-oxopentanoate (R05069, EC 1.1.1.86). Catalysed by ketol-acid reductoisomerase: ilvC.
(8) (R)-3-Hydroxy-3-methyl-2-oxopentanoate <=> (R)-2,3-Dihydroxy-3-methylpentanoate. (R)-2,3-Dihydroxy-3-methylpentanoate + NADP+ <=> (R)-3-Hydroxy-3-methyl-2-oxopentanoate + NADPH + H+ (R05068, EC 1.1.1.86). Catalysed by ketol-acid reductoisomerase: ilvC.
(9) (R)-2,3-Dihydroxy-3-methylpentanoate <=> (S)-3-Methyl-2-oxopentanoic acid. (R)-2,3-Dihydroxy-3-methylpentanoate <=> (S)-3-Methyl-2-oxopentanoic acid + H2O (R05070, EC 4.2.1.9). Catalysed by dihydroxy-acid dehydratase: ilvD.
(10) (S)-3-Methyl-2-oxopentanoic acid <=> L-Isoleucine. L-Isoleucine + 2-Oxoglutarate <=> (S)-3-Methyl-2-oxopentanoic acid + L-Glutamate (R02199, EC 2.6.1.42). Catalysed by branched-chain amino acid aminotransferase: QEN71_02410.

## Histidine biosynthesis, PRPP => histidine (module M00026, complete in this genome)
(1) 5-Phospho-alpha-D-ribose 1-diphosphate <=> 1-(5-Phospho-D-ribosyl)-ATP. 1-(5-Phospho-D-ribosyl)-ATP + Diphosphate <=> ATP + 5-Phospho-alpha-D-ribose 1-diphosphate (R01071, EC 2.4.2.17). Catalysed by ATP phosphoribosyltransferase: hisG (QEN71_27865); ATP phosphoribosyltransferase regulatory subunit: QEN71_06025.
(2) 1-(5-Phospho-D-ribosyl)-ATP <=> Phosphoribosyl-AMP. 1-(5-Phospho-D-ribosyl)-ATP + H2O <=> Phosphoribosyl-AMP + Diphosphate (R04035, EC 3.6.1.31). Catalysed by phosphoribosyl-ATP pyrophosphohydrolase: QEN71_27820.
(3) Phosphoribosyl-AMP <=> 5-(5-Phospho-D-ribosylaminoformimino)-1-(5-phosphoribosyl)-imidazole-4-carboxamide. Phosphoribosyl-AMP + H2O <=> 5-(5-Phospho-D-ribosylaminoformimino)-1-(5-phosphoribosyl)-imidazole-4-carboxamide (R04037, EC 3.5.4.19). Catalysed by phosphoribosyl-AMP cyclohydrolase: hisI (QEN71_27825).
(4) 5-(5-Phospho-D-ribosylaminoformimino)-1-(5-phosphoribosyl)-imidazole-4-carboxamide <=> N-(5'-Phospho-D-1'-ribulosylformimino)-5-amino-1-(5''-phospho-D-ribosyl)-4-imidazolecarboxamide (R04640, EC 5.3.1.16). Catalysed by phosphoribosylformimino-5-aminoimidazole carboxamide ribotide isomerase: hisA (QEN71_27835), QEN71_32715.
(5) N-(5'-Phospho-D-1'-ribulosylformimino)-5-amino-1-(5''-phospho-D-ribosyl)-4-imidazolecarboxamide <=> D-erythro-1-(Imidazol-4-yl)glycerol 3-phosphate. N-(5'-Phospho-D-1'-ribulosylformimino)-5-amino-1-(5''-phospho-D-ribosyl)-4-imidazolecarboxamide + L-Glutamine <=> D-erythro-1-(Imidazol-4-yl)glycerol 3-phosphate + 1-(5'-Phosphoribosyl)-5-amino-4-imidazolecarboxamide + L-Glutamate (R04558, EC 4.3.2.10). Catalysed by imidazole glycerol-phosphate synthase subunit HisF: hisF (QEN71_27830); imidazole glycerol-phosphate synthase subunit HisH: hisH (QEN71_27840).
(6) D-erythro-1-(Imidazol-4-yl)glycerol 3-phosphate <=> 3-(Imidazol-4-yl)-2-oxopropyl phosphate. D-erythro-1-(Imidazol-4-yl)glycerol 3-phosphate <=> 3-(Imidazol-4-yl)-2-oxopropyl phosphate + H2O (R03457, EC 4.2.1.19). Catalysed by imidazoleglycerol-phosphate dehydratase: hisB (QEN71_27850).
(7) 3-(Imidazol-4-yl)-2-oxopropyl phosphate <=> L-Histidinol phosphate. L-Histidinol phosphate + 2-Oxoglutarate <=> 3-(Imidazol-4-yl)-2-oxopropyl phosphate + L-Glutamate (R03243, EC 2.6.1.9). Catalysed by histidinol-phosphate aminotransferase: hisC (QEN71_01680), hisC (QEN71_04075), hisC (QEN71_27855).
(8) L-Histidinol phosphate <=> L-Histidinol. L-Histidinol phosphate + H2O <=> L-Histidinol + Orthophosphate (R03013, EC 3.1.3.15). Catalysed by histidinol-phosphatase: QEN71_26455.
(9) L-Histidinol <=> L-Histidinal. L-Histidinol + NAD+ <=> L-Histidinal + NADH + H+ (R03012, EC 1.1.1.23). Catalysed by histidinol dehydrogenase: hisD (QEN71_27860).
(10) L-Histidinal <=> L-Histidine. L-Histidinal + H2O + NAD+ <=> L-Histidine + NADH + H+ (R01163, EC 1.1.1.23). Catalysed by histidinol dehydrogenase: hisD.

## Heme biosynthesis, plants and bacteria, glutamate => heme (module M00121, complete in this genome)
(1) L-Glutamate <=> L-Glutamyl-tRNA(Glu). tRNA(Glu) + L-Glutamate + ATP <=> L-Glutamyl-tRNA(Glu) + Diphosphate + AMP (R05578, EC 6.1.1.17). Catalysed by glutamyl-tRNA synthetase: gltX (QEN71_06200).
(2) L-Glutamyl-tRNA(Glu) <=> (S)-4-Amino-5-oxopentanoate. L-Glutamyl-tRNA(Glu) + NADPH + H+ <=> (S)-4-Amino-5-oxopentanoate + tRNA(Glu) + NADP+ (R04109, EC 1.2.1.70). Catalysed by glutamyl-tRNA reductase: hemA (QEN71_27660).
(3) (S)-4-Amino-5-oxopentanoate <=> 5-Aminolevulinate. 5-Aminolevulinate <=> (S)-4-Amino-5-oxopentanoate (R02272, EC 5.4.3.8). Catalysed by glutamate-1-semialdehyde 2,1-aminomutase: hemL (QEN71_03305), QEN71_35330.
(4) 5-Aminolevulinate <=> Porphobilinogen. 2 5-Aminolevulinate <=> Porphobilinogen + 2 H2O (R00036, EC 4.2.1.24). Catalysed by porphobilinogen synthase: hemB (QEN71_28110).
(5) Porphobilinogen <=> Hydroxymethylbilane. 4 Porphobilinogen + H2O <=> Hydroxymethylbilane + 4 Ammonia (R00084, EC 2.5.1.61). Catalysed by hydroxymethylbilane synthase: hemC (QEN71_24945).
(6) Hydroxymethylbilane <=> Uroporphyrinogen III. Hydroxymethylbilane <=> Uroporphyrinogen III + H2O (R03165, EC 4.2.1.75). Catalysed by uroporphyrinogen III methyltransferase / synthase: hemDX (QEN71_24940).
(7) Uroporphyrinogen III <=> Coproporphyrinogen III. Uroporphyrinogen III <=> Coproporphyrinogen III + 4 CO2 (R03197, EC 4.1.1.37). Catalysed by uroporphyrinogen decarboxylase: hemE (QEN71_29260).
(8) Coproporphyrinogen III <=> Protoporphyrinogen IX. Coproporphyrinogen III + Oxygen <=> Protoporphyrinogen IX + 2 CO2 + 2 H2O (R03220, EC 1.3.3.3). Catalysed by coproporphyrinogen III oxidase: hemF (QEN71_24400). Alternatively: Coproporphyrinogen III + 2 S-Adenosyl-L-methionine <=> Protoporphyrinogen IX + 2 CO2 + 2 L-Methionine + 2 5'-Deoxyadenosine (R06895, EC 1.3.98.3). Catalysed by oxygen-independent coproporphyrinogen III oxidase: hemN (QEN71_03200), QEN71_42040.
(9) Protoporphyrinogen IX => Protoporphyrin. Protoporphyrinogen IX + 3 Acceptor <=> Protoporphyrin + 3 Reduced acceptor (R12605, EC 1.3.99.-). Catalysed by protoporphyrinogen IX oxidase: QEN71_26930.
(10) Protoporphyrin <=> Heme. Protoporphyrin + Fe2+ <=> Heme + 2 H+ (R00310, EC 4.98.1.1). Catalysed by protoporphyrin/coproporphyrin ferrochelatase: hemH (QEN71_26515).

## Ubiquinone biosynthesis, prokaryotes, chorismate (+ polyprenyl-PP) => ubiquinol (module M00117, complete in this genome)
(1) Chorismate <=> 4-Hydroxybenzoate. 4-Hydroxybenzoate + Pyruvate <=> Chorismate (R01302, EC 4.1.3.40). Catalysed by chorismate lyase: QEN71_24625.
(2) 4-Hydroxybenzoate + all-trans-Polyprenyl diphosphate <=> 4-Hydroxy-3-polyprenylbenzoate. all-trans-Polyprenyl diphosphate + 4-Hydroxybenzoate <=> 4-Hydroxy-3-polyprenylbenzoate + Diphosphate (R05000, EC 2.5.1.39). Catalysed by 4-hydroxybenzoate polyprenyltransferase: ubiA (QEN71_26600).
(3) 4-Hydroxy-3-polyprenylbenzoate <=> 2-Polyprenylphenol. 2-Polyprenylphenol + CO2 <=> 4-Hydroxy-3-polyprenylbenzoate (R04985, EC 4.1.1.98). Catalysed by 4-hydroxy-3-polyprenylbenzoate decarboxylase: QEN71_03260; flavin prenyltransferase: QEN71_19525, QEN71_27680.
(4) 2-Polyprenylphenol <=> 2-Polyprenyl-6-hydroxyphenol. 2-Polyprenylphenol + NADPH + H+ + Oxygen <=> 2-Polyprenyl-6-hydroxyphenol + NADP+ + H2O (R08768, EC 1.14.13.240). Catalysed by 2-polyprenylphenol 6-hydroxylase: QEN71_27590.
(5) 2-Polyprenyl-6-hydroxyphenol <=> 2-Polyprenyl-6-methoxyphenol. 2-Polyprenyl-6-hydroxyphenol + S-Adenosyl-L-methionine <=> 2-Polyprenyl-6-methoxyphenol + S-Adenosyl-L-homocysteine (R08769, EC 2.1.1.222). Catalysed by 2-polyprenyl-6-hydroxyphenyl methylase / 3-demethylubiquinone-9 3-methyltransferase: ubiG (QEN71_04045).
(6) 2-Polyprenyl-6-methoxyphenol <=> 2-Methoxy-6-all-trans-polyprenyl-1,4-benzoquinol. 2-Polyprenyl-6-methoxyphenol + Oxygen <=> 2-Methoxy-6-all-trans-polyprenyl-1,4-benzoquinol + H2O (R12658, EC 1.14.13.-). Catalysed by 2-octaprenyl-6-methoxyphenol hydroxylase: QEN71_26760.
(7) 2-Methoxy-6-all-trans-polyprenyl-1,4-benzoquinol <=> 5-Methoxy-2-methyl-3-(all-trans-polyprenyl)benzene-1,4-diol. S-Adenosyl-L-methionine + 2-Methoxy-6-all-trans-polyprenyl-1,4-benzoquinol <=> S-Adenosyl-L-homocysteine + 5-Methoxy-2-methyl-3-(all-trans-polyprenyl)benzene-1,4-diol (R09737, EC 2.1.1.201). Catalysed by demethylmenaquinone methyltransferase / 2-methoxy-6-polyprenyl-1,4-benzoquinol methylase: ubiE (QEN71_02005).
(8) 5-Methoxy-2-methyl-3-(all-trans-polyprenyl)benzene-1,4-diol <=> 3-Demethylubiquinol. 5-Methoxy-2-methyl-3-(all-trans-polyprenyl)benzene-1,4-diol + Reduced acceptor + Oxygen <=> 3-Demethylubiquinol + Acceptor + H2O (R12067, EC 1.14.99.60). Catalysed by 3-demethoxyubiquinol 3-hydroxylase: coq7 (QEN71_27440).
(9) 3-Demethylubiquinol <=> Ubiquinol. S-Adenosyl-L-methionine + 3-Demethylubiquinol <=> S-Adenosyl-L-homocysteine + Ubiquinol (R12657, EC 2.1.1.64). Catalysed by 2-polyprenyl-6-hydroxyphenyl methylase / 3-demethylubiquinone-9 3-methyltransferase: ubiG.

## Shikimate pathway, phosphoenolpyruvate + erythrose-4P => chorismate (module M00022, complete in this genome)
(1) Phosphoenolpyruvate + D-Erythrose 4-phosphate <=> 2-Dehydro-3-deoxy-D-arabino-heptonate 7-phosphate. Phosphoenolpyruvate + D-Erythrose 4-phosphate + H2O <=> 2-Dehydro-3-deoxy-D-arabino-heptonate 7-phosphate + Orthophosphate (R01826, EC 2.5.1.54). Catalysed by 3-deoxy-7-phosphoheptulonate synthase: QEN71_16295, aroG (QEN71_26555).
(2) 2-Dehydro-3-deoxy-D-arabino-heptonate 7-phosphate <=> 3-Dehydroquinate. 2-Dehydro-3-deoxy-D-arabino-heptonate 7-phosphate <=> 3-Dehydroquinate + Orthophosphate (R03083, EC 4.2.3.4). Catalysed by 3-dehydroquinate synthase: aroB (QEN71_28030).
(3) 3-Dehydroquinate <=> 3-Dehydroshikimate. 3-Dehydroquinate <=> 3-Dehydroshikimate + H2O (R03084, EC 4.2.1.10). Catalysed by 3-dehydroquinate dehydratase II: aroQ (QEN71_27155), aroQ (QEN71_37240), QEN71_38800.
(4) 3-Dehydroshikimate <=> Shikimate. Shikimate + NADP+ <=> 3-Dehydroshikimate + NADPH + H+ (R02413, EC 1.1.1.25). Catalysed by shikimate dehydrogenase: aroE (QEN71_19455), aroE (QEN71_27125).
(5) Shikimate <=> Shikimate 3-phosphate. ATP + Shikimate <=> ADP + Shikimate 3-phosphate (R02412, EC 2.7.1.71). Catalysed by shikimate kinase: QEN71_28035, QEN71_40050.
(6) Shikimate 3-phosphate <=> 5-O-(1-Carboxyvinyl)-3-phosphoshikimate. Phosphoenolpyruvate + Shikimate 3-phosphate <=> Orthophosphate + 5-O-(1-Carboxyvinyl)-3-phosphoshikimate (R03460, EC 2.5.1.19). Catalysed by 3-phosphoshikimate 1-carboxyvinyltransferase: aroA (QEN71_04085).
(7) 5-O-(1-Carboxyvinyl)-3-phosphoshikimate <=> Chorismate. 5-O-(1-Carboxyvinyl)-3-phosphoshikimate <=> Chorismate + Orthophosphate (R01714, EC 4.2.3.5). Catalysed by chorismate synthase: aroC (QEN71_05215).

## Tryptophan biosynthesis, chorismate => tryptophan (module M00023, complete in this genome)
(1) Chorismate <=> Anthranilate. Chorismate + Ammonia <=> Anthranilate + Pyruvate + H2O (R00985, EC 4.1.3.27). Catalysed by anthranilate synthase component I: trpE (QEN71_27545); anthranilate synthase component II: QEN71_27550. Alternatively: Chorismate + L-Glutamine <=> Anthranilate + Pyruvate + L-Glutamate (R00986, EC 4.1.3.27). Catalysed by anthranilate synthase component I: trpE; anthranilate synthase component II: QEN71_27550.
(2) Anthranilate <=> N-(5-Phospho-D-ribosyl)anthranilate. N-(5-Phospho-D-ribosyl)anthranilate + Diphosphate <=> Anthranilate + 5-Phospho-alpha-D-ribose 1-diphosphate (R01073, EC 2.4.2.18). Catalysed by anthranilate phosphoribosyltransferase: trpD (QEN71_27555).
(3) N-(5-Phospho-D-ribosyl)anthranilate <=> 1-(2-Carboxyphenylamino)-1-deoxy-D-ribulose 5-phosphate (R03509, EC 5.3.1.24). Catalysed by phosphoribosylanthranilate isomerase: QEN71_17640.
(4) 1-(2-Carboxyphenylamino)-1-deoxy-D-ribulose 5-phosphate <=> Indoleglycerol phosphate. 1-(2-Carboxyphenylamino)-1-deoxy-D-ribulose 5-phosphate <=> Indoleglycerol phosphate + CO2 + H2O (R03508, EC 4.1.1.48). Catalysed by indole-3-glycerol phosphate synthase: trpC (QEN71_27560).
(5) Indoleglycerol phosphate <=> L-Tryptophan. L-Serine + Indoleglycerol phosphate <=> L-Tryptophan + D-Glyceraldehyde 3-phosphate + H2O (R02722, EC 4.2.1.20). Catalysed by tryptophan synthase alpha chain: trpA (QEN71_17655); tryptophan synthase beta chain: trpB (QEN71_17645).

## Glyoxylate cycle (module M00012, complete in this genome)
(1) Acetyl-CoA + Oxaloacetate <=> Citrate. Citrate + CoA <=> Acetyl-CoA + H2O + Oxaloacetate (R00351, EC 2.3.3.1, 2.3.3.5). Catalysed by citrate synthase: QEN71_02900, gltA (QEN71_11110), gltA (QEN71_17600), QEN71_38515, QEN71_39020; 2-methylcitrate synthase: prpC (QEN71_17550), prpC (QEN71_31060).
(2) Citrate <=> cis-Aconitate. Citrate <=> cis-Aconitate + H2O (R01325, EC 4.2.1.3). Catalysed by aconitate hydratase 2 / 2-methylisocitrate dehydratase: acnB (QEN71_19730); aconitate hydratase A / 2-methylisocitrate dehydratase: acnA (QEN71_17535), acnA (QEN71_41375).
(3) cis-Aconitate <=> Isocitrate. Isocitrate <=> cis-Aconitate + H2O (R01900, EC 4.2.1.3). Catalysed by aconitate hydratase 2 / 2-methylisocitrate dehydratase: acnB; aconitate hydratase A / 2-methylisocitrate dehydratase: acnA.
(4) Isocitrate <=> Glyoxylate. Isocitrate <=> Succinate + Glyoxylate (R00479, EC 4.1.3.1). Catalysed by isocitrate/methylisocitrate lyase: aceA (QEN71_06270).
(5) Acetyl-CoA + Glyoxylate <=> (S)-Malate. (S)-Malate + CoA <=> Acetyl-CoA + H2O + Glyoxylate (R00472, EC 2.3.3.9). Catalysed by malate synthase: aceB (QEN71_06250), QEN71_31815.
(6) (S)-Malate <=> Oxaloacetate. (S)-Malate + NAD+ <=> Oxaloacetate + NADH + H+ (R00342, EC 1.1.1.37). Catalysed by malate dehydrogenase: QEN71_17565.

## Threonine biosynthesis, aspartate => homoserine => threonine (module M00018, complete in this genome)
(1) L-Aspartate <=> 4-Phospho-L-aspartate. ATP + L-Aspartate <=> ADP + 4-Phospho-L-aspartate (R00480, EC 2.7.2.4). Catalysed by aspartate kinase: QEN71_06150.
(2) 4-Phospho-L-aspartate <=> L-Aspartate 4-semialdehyde. L-Aspartate 4-semialdehyde + Orthophosphate + NADP+ <=> 4-Phospho-L-aspartate + NADPH + H+ (R02291, EC 1.2.1.11). Catalysed by aspartate-semialdehyde dehydrogenase: asd (QEN71_17625).
(3) L-Aspartate 4-semialdehyde <=> L-Homoserine. L-Homoserine + NAD+ <=> L-Aspartate 4-semialdehyde + NADH + H+ (R01773, EC 1.1.1.3). Catalysed by homoserine dehydrogenase: QEN71_22400. Alternatively: L-Homoserine + NADP+ <=> L-Aspartate 4-semialdehyde + NADPH + H+ (R01775, EC 1.1.1.3). Catalysed by homoserine dehydrogenase: QEN71_22400.
(4) L-Homoserine <=> O-Phospho-L-homoserine. ATP + L-Homoserine <=> ADP + O-Phospho-L-homoserine (R01771, EC 2.7.1.39). Catalysed by homoserine kinase type II: QEN71_17850.
(5) O-Phospho-L-homoserine <=> L-Threonine. O-Phospho-L-homoserine + H2O <=> L-Threonine + Orthophosphate (R01466, EC 4.2.3.1). Catalysed by threonine synthase: QEN71_18570, thrC (QEN71_22395), QEN71_40235, QEN71_40285, QEN71_41225.

## Trehalose biosynthesis, D-glucose-1P => trehalose (module M00565, complete in this genome)
(1) D-Glucose 1-phosphate <=> ADP-glucose. ATP + D-Glucose 1-phosphate <=> Diphosphate + ADP-glucose (R00948, EC 2.7.7.27). Catalysed by glucose-1-phosphate adenylyltransferase: glgC (QEN71_23420).
(2) ADP-glucose <=> Amylose. ADP-glucose + Amylose <=> ADP + Amylose (R02421, EC 2.4.1.21). Catalysed by starch synthase: glgA (QEN71_10555), glgA (QEN71_23425).
(3) Amylose <=> Starch (R02110, EC 2.4.1.18). Catalysed by 1,4-alpha-glucan branching enzyme: glgB (QEN71_17730).
(4) Starch <=> Maltodextrin. Starch + n H2O <=> (n+1) Maltodextrin (R11261, EC 3.2.1.68). Catalysed by isoamylase: glgX (QEN71_10560), glgX (QEN71_17725).
(5) Maltodextrin <=> 1-alpha-D-[(1->4)-alpha-D-Glucosyl](n-1)-alpha-D-glucopyranoside (R01824, EC 5.4.99.15). Catalysed by (1->4)-alpha-D-glucan 1-alpha-D-glucosylmutase: treY (QEN71_17710).
(6) 1-alpha-D-[(1->4)-alpha-D-Glucosyl](n-1)-alpha-D-glucopyranoside <=> alpha,alpha-Trehalose. 1-alpha-D-[(1->4)-alpha-D-Glucosyl](n-1)-alpha-D-glucopyranoside + H2O <=> alpha,alpha-Trehalose + Maltodextrin (R11256, EC 3.2.1.141). Catalysed by maltooligosyltrehalose trehalohydrolase: treZ (QEN71_17720).

## Pantothenate biosynthesis, valine/L-aspartate => pantothenate (module M00119, complete in this genome)
(1) L-Valine <=> 3-Methyl-2-oxobutanoic acid. Reaction R01214 (QEN71_02410), as in step 5 of module M00019.
(2) 3-Methyl-2-oxobutanoic acid <=> 2-Dehydropantoate. 5,10-Methylenetetrahydrofolate + 3-Methyl-2-oxobutanoic acid + H2O <=> Tetrahydrofolate + 2-Dehydropantoate (R01226, EC 2.1.2.11). Catalysed by 3-methyl-2-oxobutanoate hydroxymethyltransferase: panB (QEN71_26475).
(3) 2-Dehydropantoate <=> (R)-Pantoate. (R)-Pantoate + NADP+ <=> 2-Dehydropantoate + NADPH + H+ (R02472, EC 1.1.1.169). Catalysed by 2-dehydropantoate 2-reductase: QEN71_09715, QEN71_13195, QEN71_14995, panE (QEN71_18325), QEN71_19475, QEN71_38415.
(4) New starting compound: L-Aspartate <=> beta-Alanine. L-Aspartate <=> beta-Alanine + CO2 (R00489, EC 4.1.1.11). Catalysed by aspartate 1-decarboxylase: QEN71_25065.
(5) (R)-Pantoate + beta-Alanine <=> Pantothenate. ATP + (R)-Pantoate + beta-Alanine <=> AMP + Diphosphate + Pantothenate (R02473, EC 6.3.2.1). Catalysed by pantoate--beta-alanine ligase: panC (QEN71_25060).

## Leucine biosynthesis, 2-oxoisovalerate => 2-oxoisocaproate (module M00432, complete in this genome)
(1) 3-Methyl-2-oxobutanoic acid + Acetyl-CoA <=> alpha-Isopropylmalate. alpha-Isopropylmalate + CoA <=> Acetyl-CoA + 3-Methyl-2-oxobutanoic acid + H2O (R01213, EC 2.3.3.13). Catalysed by 2-isopropylmalate synthase: leuA (QEN71_01640), QEN71_24190.
(2) alpha-Isopropylmalate <=> (2R,3S)-3-Isopropylmalate. alpha-Isopropylmalate <=> 2-Isopropylmaleate + H2O (R03968, EC 4.2.1.33). Catalysed by 3-isopropylmalate/(R)-2-methylmalate dehydratase large subunit: leuC (QEN71_17605), QEN71_39725; 3-isopropylmalate/(R)-2-methylmalate dehydratase small subunit: leuD (QEN71_17615). Then: (2R,3S)-3-Isopropylmalate <=> 2-Isopropylmaleate + H2O (R04001, EC 4.2.1.33). Catalysed by 3-isopropylmalate/(R)-2-methylmalate dehydratase large subunit: leuC, QEN71_39725; 3-isopropylmalate/(R)-2-methylmalate dehydratase small subunit: leuD.
(3) (2R,3S)-3-Isopropylmalate => 4-Methyl-2-oxopentanoate. (2R,3S)-3-Isopropylmalate + NAD+ <=> (2S)-2-Isopropyl-3-oxosuccinate + NADH + H+ (R04426, EC 1.1.1.85). Catalysed by 3-isopropylmalate dehydrogenase: leuB (QEN71_17620), QEN71_41445. Then: 4-Methyl-2-oxopentanoate + CO2 <=> (2S)-2-Isopropyl-3-oxosuccinate (R01652). Non-enzymatic.

## dTDP-L-Rha biosynthesis, Glc-1P => dTDP-L-Rha (module M00793, complete in this genome)
(1) D-Glucose 1-phosphate <=> dTDP-glucose. dTTP + D-Glucose 1-phosphate <=> Diphosphate + dTDP-glucose (R02328, EC 2.7.7.24). Catalysed by glucose-1-phosphate thymidylyltransferase: rfbA (QEN71_25745).
(2) dTDP-glucose <=> dTDP-4-oxo-6-deoxy-D-glucose. dTDP-glucose <=> dTDP-4-oxo-6-deoxy-D-glucose + H2O (R06513, EC 4.2.1.46). Catalysed by dTDP-glucose 4,6-dehydratase: rfbB (QEN71_25750).
(3) dTDP-4-oxo-6-deoxy-D-glucose <=> dTDP-4-dehydro-beta-L-rhamnose (R06514, EC 5.1.3.13). Catalysed by dTDP-4-dehydrorhamnose 3,5-epimerase: rfbC (QEN71_25740), rfbC (QEN71_40760).
(4) dTDP-4-dehydro-beta-L-rhamnose <=> dTDP-L-rhamnose. dTDP-L-rhamnose + NADP+ <=> dTDP-4-dehydro-beta-L-rhamnose + NADPH + H+ (R02777, EC 1.1.1.133). Catalysed by dTDP-4-dehydrorhamnose reductase: QEN71_23920, rfbD (QEN71_25735).

## Phenylalanine biosynthesis, chorismate => phenylpyruvate => phenylalanine (module M00024, complete in this genome)
(1) Chorismate <=> Prephenate (R01715, EC 5.4.99.5). Catalysed by chorismate mutase: QEN71_03710; chorismate mutase / prephenate dehydratase: pheA (QEN71_04070).
(2) Prephenate <=> Phenylpyruvate. Prephenate <=> Phenylpyruvate + H2O + CO2 (R01373, EC 4.2.1.51, 4.2.1.91). Catalysed by cyclohexadienyl dehydratase: QEN71_29265; chorismate mutase / prephenate dehydratase: pheA.
(3) Phenylpyruvate <=> L-Phenylalanine. L-Phenylalanine + 2-Oxoglutarate <=> Phenylpyruvate + L-Glutamate (R00694, EC 2.6.1.57, 2.6.1.9). Catalysed by histidinol-phosphate aminotransferase: hisC; aromatic-amino-acid transaminase: QEN71_09725, QEN71_23870.

## Cysteine biosynthesis, serine => cysteine (module M00021, complete in this genome)
(1) L-Serine <=> O-Acetyl-L-serine. L-Serine + Acetyl-CoA <=> O-Acetyl-L-serine + CoA (R00586, EC 2.3.1.30). Catalysed by serine O-acetyltransferase: cysE (QEN71_06105), QEN71_18060.
(2) O-Acetyl-L-serine + Hydrogen sulfide <=> L-Cysteine. O-Acetyl-L-serine + Hydrogen sulfide <=> L-Cysteine + Acetate (R00897, EC 2.5.1.47). Catalysed by cysteine synthase: QEN71_36645.

## Photorespiration (module M00532, partly present)
(1) D-Ribulose 1,5-bisphosphate <=> 2-Phosphoglycolate + 3-Phospho-D-glycerate. D-Ribulose 1,5-bisphosphate + Oxygen <=> 3-Phospho-D-glycerate + 2-Phosphoglycolate (R03140, EC 4.1.1.39). Catalysed by ribulose-bisphosphate carboxylase large chain: QEN71_32755; ribulose-bisphosphate carboxylase small chain: QEN71_32760.
(2) 2-Phosphoglycolate <=> Glycolate. 2-Phosphoglycolate + H2O <=> Glycolate + Orthophosphate (R01334, EC 3.1.3.18). Catalysed by phosphoglycolate phosphatase: QEN71_04505, QEN71_27540, gph (QEN71_34120).
(3) Glycolate + Oxygen <=> Glyoxylate + Hydrogen peroxide (R00475, EC 1.1.3.15). Catalysed by glycolate dehydrogenase FAD-linked subunit: QEN71_26575, glcD (QEN71_38005); glycolate dehydrogenase FAD-binding subunit: glcE (QEN71_26580), glcE (QEN71_38010); glycolate dehydrogenase iron-sulfur subunit: glcF (QEN71_26585), glcF (QEN71_38015).
(4) Hydrogen peroxide <=> Oxygen. 2 Hydrogen peroxide <=> Oxygen + 2 H2O (R00009, EC 1.11.1.6). Catalysed by catalase: QEN71_09365, QEN71_11770, QEN71_15560, katE (QEN71_20350), QEN71_21345, QEN71_26615, QEN71_36710, QEN71_39560.
(5) From the product of step 3: Glyoxylate + L-Glutamate <=> 2-Oxoglutarate + Glycine. Glycine + 2-Oxoglutarate <=> Glyoxylate + L-Glutamate (R00372, EC 2.6.1.44, 2.6.1.-). Catalysed by alanine-glyoxylate transaminase / serine-glyoxylate transaminase / serine-pyruvate transaminase: QEN71_17005, QEN71_34000; 2-aminoadipate transaminase: QEN71_24655, QEN71_40165.
  Alternative to step 5: Glyoxylate => Glycine. L-Alanine + Glyoxylate <=> Pyruvate + Glycine (R00369, EC 2.6.1.44, 2.6.1.-). Catalysed by alanine-glyoxylate transaminase / serine-glyoxylate transaminase / serine-pyruvate transaminase: QEN71_17005, QEN71_34000; 2-aminoadipate transaminase: QEN71_24655, QEN71_40165.
(6) Glycine <=> L-Serine. 5,10-Methylenetetrahydrofolate + Glycine + H2O <=> Tetrahydrofolate + L-Serine (R00945, EC 2.1.2.1). Catalysed by glycine hydroxymethyltransferase: QEN71_08310, glyA (QEN71_11055), glyA (QEN71_26230), glyA (QEN71_33595), glyA (QEN71_34005), glyA (QEN71_34310), glyA (QEN71_35510).
(7) L-Serine + Glyoxylate <=> Hydroxypyruvate + Glycine (R00588, EC 2.6.1.45). Catalysed by alanine-glyoxylate transaminase / serine-glyoxylate transaminase / serine-pyruvate transaminase: QEN71_17005, QEN71_34000.
(8) Hydroxypyruvate <=> D-Glycerate. D-Glycerate + NAD+ <=> Hydroxypyruvate + NADH + H+ (R01388, EC 1.1.1.29, 1.1.1.81). Catalysed by glycerate dehydrogenase: QEN71_12155, QEN71_12185, QEN71_33995; glyoxylate/hydroxypyruvate/2-ketogluconate reductase: QEN71_04460, QEN71_07265; glyoxylate/hydroxypyruvate reductase: QEN71_01065, QEN71_32020. Alternatively: D-Glycerate + NADP+ <=> Hydroxypyruvate + NADPH + H+ (R01392, EC 1.1.1.79, 1.1.1.81). Catalysed by glyoxylate/hydroxypyruvate/2-ketogluconate reductase: QEN71_04460, QEN71_07265; glyoxylate/hydroxypyruvate reductase: QEN71_01065, QEN71_32020.
(9) D-Glycerate <=> 3-Phospho-D-glycerate. Reaction R01514. No gene is listed for this step.
(10) From the product of step 7: Glycine <=> Ammonia. Glycine + Tetrahydrofolate + NAD+ <=> 5,10-Methylenetetrahydrofolate + Ammonia + CO2 + NADH + H+ (R01221, EC 1.4.1.27). Catalysed by glycine cleavage system P protein (glycine dehydrogenase): gcvP (QEN71_29210); dihydrolipoyl dehydrogenase: lpdA (QEN71_05735), QEN71_10420, lpdA (QEN71_23045), lpdA (QEN71_40200); glycine cleavage system T protein (aminomethyltransferase): gcvT (QEN71_29200), QEN71_34160, QEN71_34210; glycine cleavage system H protein: gcvH (QEN71_29205).

## Riboflavin biosynthesis, plants and bacteria, GTP => riboflavin/FMN/FAD (module M00125, partly present)
(1) GTP <=> 2,5-Diamino-6-(5-phospho-D-ribosylamino)pyrimidin-4(3H)-one. GTP + 4 H2O <=> Formate + 2,5-Diamino-6-(5-phospho-D-ribosylamino)pyrimidin-4(3H)-one + 2 Orthophosphate (R00425, EC 3.5.4.25). Catalysed by GTP cyclohydrolase II: ribA (QEN71_08645); 3,4-dihydroxy 2-butanone 4-phosphate synthase / GTP cyclohydrolase II: ribBA (QEN71_03290).
(2) 2,5-Diamino-6-(5-phospho-D-ribosylamino)pyrimidin-4(3H)-one <=> 5-Amino-6-(5'-phosphoribosylamino)uracil. 2,5-Diamino-6-(5-phospho-D-ribosylamino)pyrimidin-4(3H)-one + H2O <=> 5-Amino-6-(5'-phosphoribosylamino)uracil + Ammonia (R03459, EC 3.5.4.26). Catalysed by diaminohydroxyphosphoribosylaminopyrimidine deaminase / 5-amino-6-(5-phosphoribosylamino)uracil reductase: ribD (QEN71_03300).
(3) 5-Amino-6-(5'-phosphoribosylamino)uracil <=> 5-Amino-6-(5'-phospho-D-ribitylamino)uracil. 5-Amino-6-(5'-phospho-D-ribitylamino)uracil + NADP+ <=> 5-Amino-6-(5'-phosphoribosylamino)uracil + NADPH + H+ (R03458, EC 1.1.1.193). Catalysed by diaminohydroxyphosphoribosylaminopyrimidine deaminase / 5-amino-6-(5-phosphoribosylamino)uracil reductase: ribD.
(4) 5-Amino-6-(5'-phospho-D-ribitylamino)uracil <=> 5-Amino-6-(1-D-ribitylamino)uracil. Reaction R07280. No gene is listed for this step.
(5) New starting compound: D-Ribulose 5-phosphate <=> L-3,4-Dihydroxybutan-2-one 4-phosphate. D-Ribulose 5-phosphate <=> L-3,4-Dihydroxybutan-2-one 4-phosphate + Formate (R07281, EC 4.1.99.12). Catalysed by 3,4-dihydroxy 2-butanone 4-phosphate synthase: ribB (QEN71_02220); 3,4-dihydroxy 2-butanone 4-phosphate synthase / GTP cyclohydrolase II: ribBA.
(6) 5-Amino-6-(1-D-ribitylamino)uracil + L-3,4-Dihydroxybutan-2-one 4-phosphate <=> 6,7-Dimethyl-8-(D-ribityl)lumazine. 5-Amino-6-(1-D-ribitylamino)uracil + L-3,4-Dihydroxybutan-2-one 4-phosphate <=> 6,7-Dimethyl-8-(D-ribityl)lumazine + 2 H2O + Orthophosphate (R04457, EC 2.5.1.78). Catalysed by 6,7-dimethyl-8-ribityllumazine synthase: ribH (QEN71_03285).
(7) 6,7-Dimethyl-8-(D-ribityl)lumazine <=> Riboflavin. 2 6,7-Dimethyl-8-(D-ribityl)lumazine <=> Riboflavin + 5-Amino-6-(1-D-ribitylamino)uracil (R00066, EC 2.5.1.9). Catalysed by riboflavin synthase: QEN71_03295.
(8) Riboflavin <=> FMN. ATP + Riboflavin <=> ADP + FMN (R00549, EC 2.7.1.26). Catalysed by riboflavin kinase / FMN adenylyltransferase: QEN71_03035.
(9) FMN <=> FAD. ATP + FMN <=> Diphosphate + FAD (R00161, EC 2.7.7.2). Catalysed by riboflavin kinase / FMN adenylyltransferase: QEN71_03035.

## C5 isoprenoid biosynthesis, non-mevalonate pathway (module M00096, partly present)
(1) D-Glyceraldehyde 3-phosphate + Pyruvate <=> 1-Deoxy-D-xylulose 5-phosphate. Pyruvate + D-Glyceraldehyde 3-phosphate <=> 1-Deoxy-D-xylulose 5-phosphate + CO2 (R05636, EC 2.2.1.7). Catalysed by 1-deoxy-D-xylulose-5-phosphate synthase: dxs (QEN71_15230).
(2) 1-Deoxy-D-xylulose 5-phosphate <=> 2-C-Methyl-D-erythritol 4-phosphate. 2-C-Methyl-D-erythritol 4-phosphate + NADP+ <=> 1-Deoxy-D-xylulose 5-phosphate + NADPH + H+ (R05688, EC 1.1.1.267). Catalysed by 1-deoxy-D-xylulose-5-phosphate reductoisomerase: QEN71_06450.
(3) 2-C-Methyl-D-erythritol 4-phosphate <=> 4-(Cytidine 5'-diphospho)-2-C-methyl-D-erythritol. 2-C-Methyl-D-erythritol 4-phosphate + CTP <=> 4-(Cytidine 5'-diphospho)-2-C-methyl-D-erythritol + Diphosphate (R05633, EC 2.7.7.60). Catalysed by 2-C-methyl-D-erythritol 4-phosphate cytidylyltransferase: ispD (QEN71_22050).
(4) 4-(Cytidine 5'-diphospho)-2-C-methyl-D-erythritol <=> 2-Phospho-4-(cytidine 5'-diphospho)-2-C-methyl-D-erythritol. 4-(Cytidine 5'-diphospho)-2-C-methyl-D-erythritol + ATP <=> 2-Phospho-4-(cytidine 5'-diphospho)-2-C-methyl-D-erythritol + ADP (R05634, EC 2.7.1.148). Catalysed by 4-diphosphocytidyl-2-C-methyl-D-erythritol kinase: ispE (QEN71_01705).
